AGORA2 Burkholderia cenocepacia H111: Pyrimidine synthesis
Organism: Burkholderia cenocepacia H111
9 reactions and 20 genes.

reaction | equation | compartment | EC | gene rule | PMID
Carbamoyl-Phosphate Synthase (Glutamine-Hydrolysing) | 2 ATP + L-glutamine + H2O + Bicarbonate => 2 ADP + Carbamoyl phosphate + L-glutamate + 2 H+ + phosphate | cytosol | 6.3.5.5 | 1055524.3.5220_1.peg or 1055524.3.5222_4.peg | -
aspartate carbamoyltransferase | L-aspartate + Carbamoyl phosphate => N-Carbamoyl-L-aspartate + H+ + phosphate | cytosol | 2.1.3.2 | 1055524.3.2930_5.peg or 1055524.3.3738_5.peg | -
Dihydroorotase | (S)-dihydroorotate + H2O <=> N-Carbamoyl-L-aspartate + H+ | cytosol | 3.5.2.3 | 1055524.3.112_6.peg or 1055524.3.3737_6.peg or 1055524.3.5100_6.peg | -
CTP Synthase (Glutamine) | ATP + L-glutamine + H2O + UTP => ADP + CTP + L-glutamate + 2 H+ + phosphate | cytosol | 6.3.4.2 | 1055524.3.6516_19.peg | -
dihydoorotic acid dehydrogenase (quinone8) | (S)-dihydroorotate + Ubiquinone-8 => Orotate + Ubiquinol-8 | cytosol | 1.3.5.2 | 1055524.3.1648_7.peg | -
Orotidine-5-phosphate pyrophosphate phosphoribosyltransferase | Orotate + 5-Phospho-alpha-D-ribose 1-diphosphate => Orotidine 5-phosphate + Diphosphate | cytosol | 2.4.2.10 | 1055524.3.4911_13.peg | -
Orotidine-5-Phosphate Decarboxylase | H+ + Orotidine 5-phosphate => CO2 + UMP | cytosol | 4.1.1.23 | 1055524.3.3852_14.peg | -
dihydroorotic acid (menaquinone-8) | (S)-dihydroorotate + Menaquinone 8 => Menaquinol 8 + Orotate | cytosol | 1.3.5.2 | 1055524.3.1648_7.peg | -
yUMP synthetase | alpha-D-Ribose 5-phosphate + uracil <=> H2O + Pseudouridine 5-phosphate | cytosol | 4.2.1.70 | ((I35_RS10070 or I35_RS21035 or I35_RS34625) and I35_RS06995) or (I35_RS04910 and I35_RS12805 and I35_RS08905 and I35_RS06970 and I35_RS13000 and unknown gene) | -

Genes: 1055524.3.2930_5.peg, 1055524.3.3738_5.peg, 1055524.3.5220_1.peg, 1055524.3.5222_4.peg, 1055524.3.6516_19.peg, 1055524.3.1648_7.peg, 1055524.3.112_6.peg, 1055524.3.3737_6.peg, 1055524.3.5100_6.peg, 1055524.3.3852_14.peg, 1055524.3.4911_13.peg, I35_RS10070, I35_RS21035, I35_RS34625, I35_RS06995, I35_RS04910, I35_RS12805, I35_RS08905, I35_RS06970, I35_RS13000